# Cardiolipin Biosynthesis CL(a-13:0/i-15:0/i-19:0/i-14:0)[rac] (SMP0396853)

Organism: Homo sapiens
Category: Metabolite Pathway / Metabolic

## Summary
Cardiolipin (CL) is an important component of the inner mitochondrial membrane where it constitutes about 20% of the total lipid composition. It is essential for the optimal function of numerous enzymes that are involved in mitochondrial energy metabolism (Wikipedia). Cardiolipin biosynthesis occurs mainly in the mitochondria, but there also exists an alternative synthesis route for CDP-diacylglycerol that takes place in the endoplasmic reticulum. This second route may supplement this pathway. All membrane-localized enzymes are coloured dark green in the image. First, dihydroxyacetone phosphate (or glycerone phosphate) from glycolysis is used by the cytosolic enzyme glycerol-3-phosphate dehydrogenase [NAD(+)] to synthesize sn-glycerol 3-phosphate. Second, the mitochondrial outer membrane enzyme glycerol-3-phosphate acyltransferase esterifies an acyl-group to the sn-1 position of sn-glycerol 3-phosphate to form 1-acyl-sn-glycerol 3-phosphate (lysophosphatidic acid or LPA). Third, the enzyme 1-acyl-sn-glycerol-3-phosphate acyltransferase converts LPA into phosphatidic acid (PA or 1,2-diacyl-sn-glycerol 3-phosphate) by esterifying an acyl-group to the sn-2 position of the glycerol backbone. PA is then transferred to the inner mitochondrial membrane to continue cardiolipin synthesis. Fourth, magnesium-dependent phosphatidate cytidylyltransferase catalyzes the conversion of PA into CDP-diacylglycerol. Fifth, CDP-diacylglycerol--glycerol-3-phosphate 3-phosphatidyltransferase synthesizes phosphatidylglycerophosphate (PGP). Sixth, phosphatidylglycerophosphatase and protein-tyrosine phosphatase dephosphorylates PGP to form phosphatidylglycerol (PG). Last, cardiolipin synthase catalyzes the synthesis of cardiolipin by transferring a phosphatidyl group from a second CDP-diacylglycerol to PG. It requires a divalent metal cation cofactor.

## Proteins
Glycerol-3-phosphate dehydrogenase [NAD(+)], cytoplasmic (GPD1, P21695); 1-Acyl-sn-glycerol-3-phosphate acyltransferase epsilon (AGPAT5, Q9NUQ2); Phosphatidate cytidylyltransferase 2 (CDS2, O95674); CDP-diacylglycerol--glycerol-3-phosphate 3-phosphatidyltransferase, mitochondrial (PGS1, Q32NB8); Phosphatidylglycerophosphatase and protein-tyrosine phosphatase 1 (PTPMT1, Q8WUK0); Cardiolipin synthase (CRLS1, Q9UJA2); Glycerol-3-phosphate acyltransferase

## Genes in the diagram
GPAM

## Metabolites
Anteisotridecanoyl-CoA; CDP-DG(a-13:0/i-15:0); CDP-DG(i-19:0/i-14:0); Coenzyme A; Cytidine monophosphate; Cytidine triphosphate; Dihydroxyacetone phosphate; Glycerol 3-phosphate; Hydrogen Ion; Isopentadecanoyl-CoA; LysoPA(a-13:0/0:0); NAD; NADH; PA(a-13:0/i-15:0); PG(16:0/16:0); PGP(a-13:0/i-15:0); Phosphate; Pyrophosphate; Water

## Reactions among these elements
1. Dihydroxyacetone phosphate + NADH => Glycerol 3-phosphate + NAD; catalysed by Glycerol-3-phosphate dehydrogenase [NAD(+)], cytoplasmic (GPD1)
2. Anteisotridecanoyl-CoA + Glycerol 3-phosphate => Coenzyme A + LysoPA(a-13:0/0:0); catalysed by Glycerol-3-phosphate acyltransferase (GPAM)
3. LysoPA(a-13:0/0:0) + Isopentadecanoyl-CoA => PA(a-13:0/i-15:0) + Coenzyme A; catalysed by 1-Acyl-sn-glycerol-3-phosphate acyltransferase epsilon (AGPAT5)
4. Cytidine triphosphate + PA(a-13:0/i-15:0) => Pyrophosphate + CDP-DG(a-13:0/i-15:0); catalysed by Phosphatidate cytidylyltransferase 2 (CDS2)
5. CDP-DG(a-13:0/i-15:0) + Glycerol 3-phosphate => PGP(a-13:0/i-15:0) + Cytidine monophosphate; catalysed by CDP-diacylglycerol--glycerol-3-phosphate 3-phosphatidyltransferase, mitochondrial (PGS1)

## References
PMID 16678169, PMID 21173190, PMID 22409430, PMID 18238778, PMID 16460752, PMID 24549054, PMID 7772607, PMID 14702039, PMID 17974005